A KEGG organism pathway
Organism: Pseudochaenichthys georgianus (South Georgia icefish) (Eukaryotes > Animals > Fishes > other Teleostei)
Derived from the reference map by orthology, which does not show that the pathway is active here.

Reaction sequence 1:
1) Oxaloacetate + Acetyl-CoA => Citrate. Citrate + CoA <=> Acetyl-CoA + H2O + Oxaloacetate (R00351, EC 2.3.3.1). Catalysed by citrate synthase: cs (117443180).
2) Citrate => Isocitrate. Citrate <=> cis-Aconitate + H2O (R01325, EC 4.2.1.3). Catalysed by aconitate hydratase: 117450620, aco1 (117463685), aco2 (117465004). Then: Isocitrate <=> cis-Aconitate + H2O (R01900, EC 4.2.1.3). Catalysed by aconitate hydratase: 117450620, aco1, aco2. Alternatively: Citrate <=> Isocitrate (R01324, EC 4.2.1.3). Catalysed by aconitate hydratase: 117450620, aco1, aco2.
3) Isocitrate => 2-Oxoglutarate. Isocitrate + NADP+ <=> Oxalosuccinate + NADPH + H+ (R01899, EC 1.1.1.42). Catalysed by isocitrate dehydrogenase: 117440226, idh1 (117444211), idh2 (117448114). Then: Oxalosuccinate <=> 2-Oxoglutarate + CO2 (R00268, EC 1.1.1.42). Catalysed by isocitrate dehydrogenase: 117440226, idh1, idh2. Alternatively: Isocitrate + NADP+ <=> 2-Oxoglutarate + CO2 + NADPH + H+ (R00267, EC 1.1.1.42). Catalysed by isocitrate dehydrogenase: 117440226, idh1, idh2. Alternatively: Isocitrate + NAD+ <=> 2-Oxoglutarate + CO2 + NADH + H+ (R00709, EC 1.1.1.41). Catalysed by isocitrate dehydrogenase (NAD+): idh3b (117446691), idh3a (117448279), 117449557, idh3g (117449791).

Further reactions:
  3-Methyl-2-oxobutanoic acid <=> L-Valine. L-Valine + 2-Oxoglutarate <=> 3-Methyl-2-oxobutanoic acid + L-Glutamate (R01214, EC 2.6.1.42). Catalysed by branched-chain amino acid aminotransferase: bcat2 (117450513).
  (S)-3-Methyl-2-oxopentanoic acid <=> L-Isoleucine. L-Isoleucine + 2-Oxoglutarate <=> (S)-3-Methyl-2-oxopentanoic acid + L-Glutamate (R02199, EC 2.6.1.42). Catalysed by branched-chain amino acid aminotransferase: bcat2.
  L-Glutamate => N-Acetyl-L-glutamate. Acetyl-CoA + L-Glutamate <=> CoA + N-Acetyl-L-glutamate (R00259, EC 2.3.1.1). Catalysed by N-acetylglutamate synthase: nags (117443358).
  N-Acetylornithine => L-Ornithine. N-Acetylornithine + H2O <=> Acetate + L-Ornithine (R00669, EC 3.5.1.14). Catalysed by aminoacylase: 117447235.
  2-Oxoglutarate <=> L-Glutamate. L-Alanine + 2-Oxoglutarate <=> Pyruvate + L-Glutamate (R00258, EC 2.6.1.2). Catalysed by alanine transaminase: 117445160, gpt (117462310), 117462590, 117462591, si:ch211-217a12.1 (117465937), gpt2 (117466041), 139435628.
  Links 2-Oxoglutarate + L-Phenylalanine and L-Glutamate + Phenylpyruvate. L-Phenylalanine + 2-Oxoglutarate <=> Phenylpyruvate + L-Glutamate (R00694, EC 2.6.1.1). Catalysed by aspartate aminotransferase, cytoplasmic: 117451066, got1l1 (117452988), got1 (117459315); aspartate aminotransferase, mitochondrial: 117468263.
  Links 2-Oxoglutarate + L-Tyrosine and L-Glutamate + 3-(4-Hydroxyphenyl)pyruvate. L-Tyrosine + 2-Oxoglutarate <=> 3-(4-Hydroxyphenyl)pyruvate + L-Glutamate (R00734, EC 2.6.1.1). Catalysed by aspartate aminotransferase, cytoplasmic: 117451066, got1l1, got1; aspartate aminotransferase, mitochondrial: 117468263.
  2-Oxoglutarate => Succinyl-CoA. 2-Oxoglutarate + CoA + NAD+ <=> Succinyl-CoA + CO2 + NADH + H+ (R08549, EC 1.2.1.105). Catalysed by 2-oxoglutarate dehydrogenase E1 component: ogdha (117452383), ogdhb (117456576), ogdhl (117459827); dihydrolipoyl dehydrogenase: dldh (117443446); 2-oxoglutarate dehydrogenase E2 component (dihydrolipoamide succinyltransferase): 117440035, dlst (117467717).
  2-Oxoadipate => Glutaryl-CoA. 2-Oxoadipate + CoA + NAD+ <=> Glutaryl-CoA + CO2 + NADH + H+ (R01933, EC 1.2.1.-). Catalysed by dihydrolipoyl dehydrogenase: dldh; 2-oxoglutarate dehydrogenase E2 component (dihydrolipoamide succinyltransferase): 117440035, dlst; 2-oxoadipate dehydrogenase E1 component: dhtkd1 (117448032).
  2-Oxoadipate <=> L-2-Aminoadipate. L-2-Aminoadipate + 2-Oxoglutarate <=> 2-Oxoadipate + L-Glutamate (R01939, EC 2.6.1.39). Catalysed by kynurenine/2-aminoadipate aminotransferase: aadat (117463545).
  Pyruvate => Acetyl-CoA. Pyruvate + CoA + NAD+ <=> Acetyl-CoA + CO2 + NADH + H+ (R00209, EC 1.2.1.104). Catalysed by pyruvate dehydrogenase E1 component subunit alpha: pdha1a (117458263), pdha1b (117465784); dihydrolipoyl dehydrogenase: dldh; pyruvate dehydrogenase E2 component (dihydrolipoyllysine-residue acetyltransferase): dlat (117458678).
  3-Methyl-2-oxobutanoic acid => 2-Methylpropanoyl-CoA. 3-Methyl-2-oxobutanoic acid + CoA + NAD+ <=> 2-Methylpropanoyl-CoA + CO2 + NADH + H+ (R01210, EC 1.2.1.25). Catalysed by 2-oxoisovalerate dehydrogenase E1 component subunit alpha: bckdha (117457599); 2-oxoisovalerate dehydrogenase E1 component subunit beta: bckdhb (117461303); dihydrolipoyl dehydrogenase: dldh; 2-oxoisovalerate dehydrogenase E2 component (dihydrolipoyl transacylase): dbt (117440802).
  2-Oxobutanoate <=> (S)-2-Aminobutanoate. (S)-2-Aminobutanoate + 2-Oxoglutarate <=> 2-Oxobutanoate + L-Glutamate (R10991, EC 2.6.1.42). Catalysed by branched-chain amino acid aminotransferase: bcat2.
  2-Oxobutanoate <=> (S)-2-Aminobutanoate. L-Alanine + 2-Oxobutanoate <=> Pyruvate + (S)-2-Aminobutanoate (R10992, EC 2.6.1.44). Catalysed by alanine-glyoxylate transaminase / (R)-3-amino-2-methylpropionate-pyruvate transaminase: 117456158, agxt2 (117456285).
  (S)-3-Methyl-2-oxopentanoic acid => (S)-2-Methylbutanoyl-CoA. (S)-3-Methyl-2-oxopentanoic acid + CoA + NAD+ <=> (S)-2-Methylbutanoyl-CoA + CO2 + NADH + H+ (R03171, EC 1.2.1.25). Catalysed by 2-oxoisovalerate dehydrogenase E1 component subunit alpha: bckdha; 2-oxoisovalerate dehydrogenase E1 component subunit beta: bckdhb; dihydrolipoyl dehydrogenase: dldh; 2-oxoisovalerate dehydrogenase E2 component (dihydrolipoyl transacylase): dbt.
  Oxaloacetate <=> L-Aspartate. L-Aspartate + 2-Oxoglutarate <=> Oxaloacetate + L-Glutamate (R00355, EC 2.6.1.1). Catalysed by aspartate aminotransferase, cytoplasmic: 117451066, got1l1, got1; aspartate aminotransferase, mitochondrial: 117468263.
  4-Methyl-2-oxopentanoate <=> L-Leucine. L-Leucine + 2-Oxoglutarate <=> 4-Methyl-2-oxopentanoate + L-Glutamate (R01090, EC 2.6.1.42). Catalysed by branched-chain amino acid aminotransferase: bcat2.
  4-Methyl-2-oxopentanoate => 3-Methylbutanoyl-CoA. 4-Methyl-2-oxopentanoate + CoA + NAD+ <=> 3-Methylbutanoyl-CoA + CO2 + NADH + H+ (R01651, EC 1.2.1.25). Catalysed by 2-oxoisovalerate dehydrogenase E1 component subunit alpha: bckdha; 2-oxoisovalerate dehydrogenase E1 component subunit beta: bckdhb; dihydrolipoyl dehydrogenase: dldh; 2-oxoisovalerate dehydrogenase E2 component (dihydrolipoyl transacylase): dbt.
  L-Alanine <=> Pyruvate. L-Alanine + Glyoxylate <=> Pyruvate + Glycine (R00369, EC 2.6.1.44). Catalysed by alanine-glyoxylate transaminase / (R)-3-amino-2-methylpropionate-pyruvate transaminase: 117456158, agxt2; alanine-glyoxylate transaminase / serine-glyoxylate transaminase / serine-pyruvate transaminase: agxta (117445095), agxtb (117461705).
  Links 2-Oxo-5-methylthiopentanoic acid and Homomethionine. 2-Oxo-5-methylthiopentanoic acid + L-Amino acid <=> Homomethionine + 2-Oxo acid (R08622, EC 2.6.1.-). Catalysed by branched-chain amino acid aminotransferase: bcat2.
  Links 2-Oxo-6-methylthiohexanoic acid and Dihomomethionine. 2-Oxo-6-methylthiohexanoic acid + L-Amino acid <=> Dihomomethionine + 2-Oxo acid (R08626, EC 2.6.1.-). Catalysed by branched-chain amino acid aminotransferase: bcat2.

The pathway described above: 2-Oxocarboxylic acid metabolism - Pseudochaenichthys georgianus (South Georgia icefish)
KEGG pathway pgeo01210
Class: Pathway map

2-Oxocarboxylic acids, also called 2-oxo acids and alpha-keto acids, are the most elementary set of metabolites that includes pyruvate (2-oxopropanoate), 2-oxobutanoate, oxaloacetate (2-oxosuccinate) and 2-oxoglutarate. This diagram illustrates the architecture of chain extension and modification reaction modules for 2-oxocarboxylic acids. The chain extension module RM001 is a tricarboxylic pathway where acetyl-CoA derived carbon is used to extend the chain length by one. The chain modification modules RM002 (including RM032) and RM033, together with a reductive amination step (RC00006 or RC00036), generate basic and branched-chain amino acids, respectively. The modification module RM030 is used in the biosynthesis of glucosinolates, a class of plant secondary metabolites, for conversion to oxime followed by addition of thio-glucose moiety. Furthermore, the chain extension from 2-oxoadipate to 2-oxosuberate is followed by coenzyme B biosynthesis in methonogenic archaea.

Modules complete in this genome:
  Lysine degradation, lysine => saccharopine => acetoacetyl-CoA (M00032)
  Citrate cycle, first carbon oxidation, oxaloacetate => 2-oxoglutarate (M00010)
  Citrate cycle, second carbon oxidation, 2-oxoglutarate => oxaloacetate (M00011)
